A KEGG organism pathway
Organism: Klebsiella pneumoniae subsp. pneumoniae MGH 78578 (serotype K52) (Prokaryotes > Bacteria > Enterobacteria > Klebsiella)
The steps and any description are KEGG's general ones. This genome's genes are matched to them by orthology.

Reaction sequence 1:
1) 5-Phospho-alpha-D-ribose 1-diphosphate + L-Glutamine => 5-Phosphoribosylamine. 5-Phosphoribosylamine + Diphosphate + L-Glutamate <=> L-Glutamine + 5-Phospho-alpha-D-ribose 1-diphosphate + H2O (R01072, EC 2.4.2.14). Catalysed by amidophosphoribosyltransferase: purF (KPN_02702).
2) 5-Phosphoribosylamine => 5'-Phosphoribosylglycinamide. ATP + 5-Phosphoribosylamine + Glycine <=> ADP + Orthophosphate + 5'-Phosphoribosylglycinamide (R04144, EC 6.3.4.13). Catalysed by phosphoribosylamine---glycine ligase: purD (KPN_04387).
3) 5'-Phosphoribosylglycinamide => 5'-Phosphoribosyl-N-formylglycinamide. 10-Formyltetrahydrofolate + 5'-Phosphoribosylglycinamide <=> Tetrahydrofolate + 5'-Phosphoribosyl-N-formylglycinamide (R04325, EC 2.1.2.2). Catalysed by phosphoribosylglycinamide formyltransferase 1: purN (KPN_02825). Alternatively: Formate + ATP + 5'-Phosphoribosylglycinamide <=> ADP + Orthophosphate + 5'-Phosphoribosyl-N-formylglycinamide (R06974, EC 6.3.1.21). Catalysed by phosphoribosylglycinamide formyltransferase 2: purT (KPN_02364).
4) 5'-Phosphoribosyl-N-formylglycinamide => 2-(Formamido)-N1-(5'-phosphoribosyl)acetamidine. ATP + 5'-Phosphoribosyl-N-formylglycinamide + L-Glutamine + H2O <=> ADP + Orthophosphate + 2-(Formamido)-N1-(5'-phosphoribosyl)acetamidine + L-Glutamate (R04463, EC 6.3.5.3). Catalysed by phosphoribosylformylglycinamidine synthase: purL (KPN_02882).
5) 2-(Formamido)-N1-(5'-phosphoribosyl)acetamidine => Aminoimidazole ribotide. ATP + 2-(Formamido)-N1-(5'-phosphoribosyl)acetamidine <=> ADP + Orthophosphate + Aminoimidazole ribotide (R04208, EC 6.3.3.1). Catalysed by phosphoribosylformylglycinamidine cyclo-ligase: purM (KPN_02824).
6) Aminoimidazole ribotide => 5-Carboxyamino-1-(5-phospho-D-ribosyl)imidazole. ATP + Aminoimidazole ribotide + HCO3- <=> ADP + Orthophosphate + 5-Carboxyamino-1-(5-phospho-D-ribosyl)imidazole (R07404, EC 6.3.4.18). Catalysed by 5-(carboxyamino)imidazole ribonucleotide synthase: purK (KPN_00477).
7) 5-Carboxyamino-1-(5-phospho-D-ribosyl)imidazole <=> 1-(5-Phospho-D-ribosyl)-5-amino-4-imidazolecarboxylate (R07405, EC 5.4.99.18). Catalysed by 5-(carboxyamino)imidazole ribonucleotide mutase: purE (KPN_00478).
8) 1-(5-Phospho-D-ribosyl)-5-amino-4-imidazolecarboxylate <=> 1-(5'-Phosphoribosyl)-5-amino-4-(N-succinocarboxamide)-imidazole. ATP + 1-(5-Phospho-D-ribosyl)-5-amino-4-imidazolecarboxylate + L-Aspartate <=> ADP + Orthophosphate + 1-(5'-Phosphoribosyl)-5-amino-4-(N-succinocarboxamide)-imidazole (R04591, EC 6.3.2.6). Catalysed by phosphoribosylaminoimidazole-succinocarboxamide synthase: purC (KPN_02810).
9) 1-(5'-Phosphoribosyl)-5-amino-4-(N-succinocarboxamide)-imidazole <=> 1-(5'-Phosphoribosyl)-5-amino-4-imidazolecarboxamide. 1-(5'-Phosphoribosyl)-5-amino-4-(N-succinocarboxamide)-imidazole <=> Fumarate + 1-(5'-Phosphoribosyl)-5-amino-4-imidazolecarboxamide (R04559, EC 4.3.2.2). Catalysed by adenylosuccinate lyase: purB (KPN_01139).
10) 1-(5'-Phosphoribosyl)-5-amino-4-imidazolecarboxamide => 1-(5'-Phosphoribosyl)-5-formamido-4-imidazolecarboxamide. 10-Formyltetrahydrofolate + 1-(5'-Phosphoribosyl)-5-amino-4-imidazolecarboxamide <=> Tetrahydrofolate + 1-(5'-Phosphoribosyl)-5-formamido-4-imidazolecarboxamide (R04560, EC 2.1.2.3). Catalysed by phosphoribosylaminoimidazolecarboxamide formyltransferase / IMP cyclohydrolase: purH (KPN_04388).
11) 1-(5'-Phosphoribosyl)-5-formamido-4-imidazolecarboxamide <=> IMP. IMP + H2O <=> 1-(5'-Phosphoribosyl)-5-formamido-4-imidazolecarboxamide (R01127, EC 3.5.4.10). Catalysed by phosphoribosylaminoimidazolecarboxamide formyltransferase / IMP cyclohydrolase: purH.

Reaction sequence 2:
1) IMP => Xanthosine 5'-phosphate. IMP + NAD+ + H2O <=> Xanthosine 5'-phosphate + NADH + H+ (R01130, EC 1.1.1.205). Catalysed by IMP dehydrogenase: guaB (KPN_02834).
2) Xanthosine 5'-phosphate => GMP. ATP + Xanthosine 5'-phosphate + Ammonia <=> AMP + Diphosphate + GMP (R01230, EC 6.3.5.2). Catalysed by GMP synthase (glutamine-hydrolysing): KPN_01781, KPN_01814, guaA (KPN_02833). Alternatively: ATP + Xanthosine 5'-phosphate + L-Glutamine + H2O <=> AMP + Diphosphate + GMP + L-Glutamate (R01231, EC 6.3.5.2). Catalysed by GMP synthase (glutamine-hydrolysing): KPN_01781, KPN_01814, guaA.
3) GMP <=> GDP. ATP + GMP <=> ADP + GDP (R00332, EC 2.7.4.8). Catalysed by guanylate kinase: gmk (KPN_03996).
4) GDP <=> GTP. ATP + GDP <=> ADP + GTP (R00330, EC 2.7.4.6). Catalysed by nucleoside-diphosphate kinase: ndk (KPN_02848).

Reaction sequence 3:
1) IMP => N6-(1,2-Dicarboxyethyl)-AMP. GTP + IMP + L-Aspartate <=> GDP + Orthophosphate + N6-(1,2-Dicarboxyethyl)-AMP (R01135, EC 6.3.4.4). Catalysed by adenylosuccinate synthase: purA (KPN_04576).
2) N6-(1,2-Dicarboxyethyl)-AMP => AMP. N6-(1,2-Dicarboxyethyl)-AMP <=> Fumarate + AMP (R01083, EC 4.3.2.2). Catalysed by adenylosuccinate lyase: purB.
3) AMP <=> ADP. ATP + AMP <=> 2 ADP (R00127, EC 2.7.4.3). Catalysed by adenylate kinase: adk (KPN_00456).
4) ADP <=> ATP. ATP + NDP <=> ADP + Nucleoside triphosphate (R00331, EC 2.7.4.6). Catalysed by nucleoside-diphosphate kinase: ndk.

Reaction sequence 4:
1) ADP => dADP. dADP + Thioredoxin disulfide + H2O <=> Thioredoxin + ADP (R02017, EC 1.17.4.1). Catalysed by ribonucleoside-diphosphate reductase alpha chain: nrdA (KPN_02642), nrdE (KPN_03006); ribonucleoside-diphosphate reductase beta chain: nrdB (KPN_02643), nrdF (KPN_03007).
2) dADP <=> dATP. ATP + dADP <=> ADP + dATP (R01137, EC 2.7.4.6). Catalysed by nucleoside-diphosphate kinase: ndk.
3) New starting compound: GDP => dGDP. dGDP + Thioredoxin disulfide + H2O <=> GDP + Thioredoxin (R02019, EC 1.17.4.1). Catalysed by ribonucleoside-diphosphate reductase alpha chain: nrdA, nrdE; ribonucleoside-diphosphate reductase beta chain: nrdB, nrdF.
4) dGDP <=> dGTP. ATP + dGDP <=> ADP + dGTP (R01857, EC 2.7.4.6). Catalysed by nucleoside-diphosphate kinase: ndk.
5) New starting compound: CDP => dCDP. dCDP + Thioredoxin disulfide + H2O <=> Thioredoxin + CDP (R02024, EC 1.17.4.1). Catalysed by ribonucleoside-diphosphate reductase alpha chain: nrdA, nrdE; ribonucleoside-diphosphate reductase beta chain: nrdB, nrdF.
6) dCDP => dCTP. ATP + dCDP <=> ADP + dCTP (R02326, EC 2.7.4.6). Catalysed by nucleoside-diphosphate kinase: ndk.
7) New starting compound: UDP => dUDP. dUDP + Thioredoxin disulfide + H2O <=> Thioredoxin + UDP (R02018, EC 1.17.4.1). Catalysed by ribonucleoside-diphosphate reductase alpha chain: nrdA, nrdE; ribonucleoside-diphosphate reductase beta chain: nrdB, nrdF.
8) dUDP => dUTP. ATP + dUDP <=> ADP + dUTP (R02331, EC 2.7.4.6). Catalysed by nucleoside-diphosphate kinase: ndk.

Reaction sequence 5 (genes listed for only part of it):
1) Xanthine => Urate. Reaction R02103 or R02107. No gene is listed for this step.
2) Urate => 5-Hydroxyisourate. Urate + NADH + H+ + Oxygen <=> 5-Hydroxyisourate + NAD+ + H2O (R09514, EC 1.14.13.113). Catalysed by FAD-dependent urate hydroxylase: KPN_01663.
3) 5-Hydroxyisourate => 5-Hydroxy-2-oxo-4-ureido-2,5-dihydro-1H-imidazole-5-carboxylate. 5-Hydroxyisourate + H2O <=> 5-Hydroxy-2-oxo-4-ureido-2,5-dihydro-1H-imidazole-5-carboxylate (R06601, EC 3.5.2.17). Catalysed by 5-hydroxyisourate hydrolase: KPN_00488, KPN_01666.
4) 5-Hydroxy-2-oxo-4-ureido-2,5-dihydro-1H-imidazole-5-carboxylate => (S)-Allantoin. 5-Hydroxy-2-oxo-4-ureido-2,5-dihydro-1H-imidazole-5-carboxylate <=> (S)-Allantoin + CO2 (R06604, EC 4.1.1.97). Catalysed by 2-oxo-4-hydroxy-4-carboxy-5-ureidoimidazoline decarboxylase: KPN_01665.
5) (S)-Allantoin <=> Allantoate. (S)-Allantoin + H2O <=> Allantoate (R02425, EC 3.5.2.5). Catalysed by allantoinase: KPN_01787.
6) Allantoate <=> Urea. Reaction R02422. No gene is listed for this step.

Reaction sequence 6 (genes listed for only part of it):
1) AMP => IMP. Reaction R00181. No gene is listed for this step.
2) IMP => Inosine. IMP + H2O <=> Inosine + Orthophosphate (R01126, EC 3.1.3.5, 3.1.3.-). Catalysed by 5'-nucleotidase: nagD (KPN_00696); 5'/3'-nucleotidase: surE (KPN_03106); 5'-nucleotidase / UDP-sugar diphosphatase: ushA (KPN_00461); GMP/IMP 5'-nucleotidase: yrfG (KPN_03770).
3) From the substrate of step 1: AMP => Adenosine. AMP + H2O <=> Adenosine + Orthophosphate (R00183, EC 3.1.3.5). Catalysed by 5'-nucleotidase: nagD; 5'/3'-nucleotidase: surE; 5'-nucleotidase / UDP-sugar diphosphatase: ushA.
4) Adenosine => Inosine. Adenosine + H2O <=> Inosine + Ammonia (R01560, EC 3.5.4.4). Catalysed by adenosine deaminase: add (KPN_01958); purine-nucleoside/S-methyl-5'-thioadenosine phosphorylase / adenosine deaminase: KPN_02115, r'rH (KPN_02916).
5) Inosine <=> Hypoxanthine. Inosine + Orthophosphate <=> Hypoxanthine + alpha-D-Ribose 1-phosphate (R01863, EC 2.4.2.1). Catalysed by purine-nucleoside phosphorylase: deoD (KPN_04840); purine-nucleoside/S-methyl-5'-thioadenosine phosphorylase / adenosine deaminase: KPN_02115, r'rH; purine/pyrimidine-nucleoside phosphorylase: yaiE (KPN_00335).
6) Hypoxanthine => Xanthine. Reaction R01768 or R01769. No gene is listed for this step.
7) Xanthine => Urate. Reaction R02103 or R02107. No gene is listed for this step.

Reaction sequence 7 (genes listed for only part of it):
1) GMP => Guanosine. GMP + H2O <=> Guanosine + Orthophosphate (R01227, EC 3.1.3.5, 3.1.3.-). Catalysed by 5'-nucleotidase: nagD; 5'/3'-nucleotidase: surE; 5'-nucleotidase / UDP-sugar diphosphatase: ushA; GMP/IMP 5'-nucleotidase: yrfG.
2) Guanosine <=> Guanine. Guanosine + Orthophosphate <=> Guanine + alpha-D-Ribose 1-phosphate (R02147, EC 2.4.2.1). Catalysed by purine-nucleoside phosphorylase: deoD; purine-nucleoside/S-methyl-5'-thioadenosine phosphorylase / adenosine deaminase: KPN_02115, r'rH; purine/pyrimidine-nucleoside phosphorylase: yaiE.
3) Guanine => Xanthine. Guanine + H2O <=> Xanthine + Ammonia (R01676, EC 3.5.4.3). Catalysed by guanine deaminase: KPN_01791, KPN_02733.
4) Xanthine => Urate. Reaction R02103 or R02107. No gene is listed for this step.

Further reactions:
  D-Ribose 5-phosphate => 5-Phospho-alpha-D-ribose 1-diphosphate. ATP + D-Ribose 5-phosphate <=> AMP + 5-Phospho-alpha-D-ribose 1-diphosphate (R01049, EC 2.7.6.1). Catalysed by ribose-phosphate pyrophosphokinase: prsA (KPN_02238).
  1-(5'-Phosphoribosyl)-5-amino-4-imidazolecarboxamide <=> 5-Amino-4-imidazolecarboxyamide. 1-(5'-Phosphoribosyl)-5-amino-4-imidazolecarboxamide + Diphosphate <=> 5-Amino-4-imidazolecarboxyamide + 5-Phospho-alpha-D-ribose 1-diphosphate (R04378, EC 2.4.2.7). Catalysed by adenine phosphoribosyltransferase: apt (KPN_00451).
  AMP => Adenine. AMP + H2O <=> Adenine + D-Ribose 5-phosphate (R00182, EC 3.2.2.4). Catalysed by AMP nucleosidase: amn (KPN_02445); pyrimidine/purine-5'-nucleotide nucleosidase: ygdH (KPN_03138).
  Adenine => Hypoxanthine. Adenine + H2O <=> Hypoxanthine + Ammonia (R01244, EC 3.5.4.2). Catalysed by adenine deaminase: ade (KPN_02554).
  Hypoxanthine => IMP. IMP + Diphosphate <=> Hypoxanthine + 5-Phospho-alpha-D-ribose 1-diphosphate (R01132, EC 2.4.2.8). Catalysed by hypoxanthine phosphoribosyltransferase: hpt (KPN_00133).
  Adenine <=> Deoxyadenosine. Deoxyadenosine + Orthophosphate <=> Adenine + 2-Deoxy-D-ribose 1-phosphate (R02557, EC 2.4.2.1). Catalysed by purine-nucleoside phosphorylase: deoD.
  dAMP <=> dADP. ATP + dAMP <=> ADP + dADP (R01547, EC 2.7.4.3). Catalysed by adenylate kinase: adk.
  dAMP <=> Deoxyadenosine. dAMP + H2O <=> Deoxyadenosine + Orthophosphate (R02088, EC 3.1.3.5, 3.1.3.89). Catalysed by 5'-nucleotidase: nagD; 5'/3'-nucleotidase: surE; 5'-deoxynucleotidase: yfbR (KPN_02681); 5'-nucleotidase / UDP-sugar diphosphatase: ushA.
  Deoxyadenosine => Deoxyinosine. Deoxyadenosine + H2O <=> Deoxyinosine + Ammonia (R02556, EC 3.5.4.4). Catalysed by adenosine deaminase: add.
  Deoxyinosine <=> Hypoxanthine. Deoxyinosine + Orthophosphate <=> Hypoxanthine + 2-Deoxy-D-ribose 1-phosphate (R02748, EC 2.4.2.1). Catalysed by purine-nucleoside phosphorylase: deoD.
  AMP <=> Adenine. AMP + Diphosphate <=> Adenine + 5-Phospho-alpha-D-ribose 1-diphosphate (R00190, EC 2.4.2.7). Catalysed by adenine phosphoribosyltransferase: apt.
  Inosine <=> IMP. ATP + Inosine <=> ADP + IMP (R01131, EC 2.7.1.73). Catalysed by inosine kinase: gsk (KPN_00458).
  Adenosine <=> Adenine. Adenosine + Orthophosphate <=> Adenine + alpha-D-Ribose 1-phosphate (R01561, EC 2.4.2.1). Catalysed by purine-nucleoside phosphorylase: deoD; purine-nucleoside/S-methyl-5'-thioadenosine phosphorylase / adenosine deaminase: KPN_02115, r'rH; purine/pyrimidine-nucleoside phosphorylase: yaiE.
  Xanthine => Xanthosine 5'-phosphate. Xanthosine 5'-phosphate + Diphosphate <=> Xanthine + 5-Phospho-alpha-D-ribose 1-diphosphate (R02142, EC 2.4.2.22, 2.4.2.8). Catalysed by hypoxanthine phosphoribosyltransferase: hpt; xanthine phosphoribosyltransferase: gpt (KPN_00250).
  Xanthosine 5'-phosphate => Xanthosine. Xanthosine 5'-phosphate + H2O <=> Xanthosine + Orthophosphate (R02719, EC 3.1.3.5). Catalysed by 5'-nucleotidase: nagD; 5'/3'-nucleotidase: surE; 5'-nucleotidase / UDP-sugar diphosphatase: ushA.
  Xanthosine <=> Xanthine. Xanthosine + Orthophosphate <=> Xanthine + alpha-D-Ribose 1-phosphate (R02297, EC 2.4.2.1). Catalysed by purine-nucleoside phosphorylase: deoD; purine/pyrimidine-nucleoside phosphorylase: yaiE.
  (S)-Allantoin <=> (R)(-)-Allantoin (R03925, EC 5.1.99.3). Catalysed by allantoin racemase: KPN_01788.
  Allantoate => (S)-Ureidoglycine. Allantoate + H2O <=> (S)-Ureidoglycine + Ammonia + CO2 (R02423, EC 3.5.3.9). Catalysed by allantoate deiminase: KPN_01761.
  Urea => HCO3- + Ammonia. Urea + 2 H2O <=> HCO3- + 2 Ammonia (R13420, EC 3.5.1.5). Catalysed by urease subunit alpha: KPN_03467; urease subunit beta: KPN_03466; urease subunit gamma: KPN_03465.
  Oxalureate => Oxamate + Carbamoyl phosphate. Carbamoyl phosphate + Oxamate <=> Orthophosphate + Oxalureate (R02937, EC 2.1.3.5). Catalysed by oxamate carbamoyltransferase: KPN_01770.
  Oxamate => Oxalate + Ammonia. Oxamate + H2O <=> Oxalate + Ammonia (R11617, EC 3.5.1.126). Catalysed by oxamate amidohydrolase: KPN_01768.
  (S)-Ureidoglycine => Glycine + Oxalureate. (S)-Ureidoglycine + Glyoxylate <=> Glycine + Oxalureate (R10908, EC 2.6.1.112). Catalysed by (S)-ureidoglycine---glyoxylate transaminase: KPN_01762.
  P1,P4-Bis(5'-adenosyl)tetraphosphate => ADP. P1,P4-Bis(5'-adenosyl)tetraphosphate + H2O <=> 2 ADP (R00125, EC 3.6.1.41). Catalysed by bis(5'-nucleosyl)-tetraphosphatase (symmetrical): apaH (KPN_00046).
  ATP => AMP. ATP + H2O <=> AMP + Diphosphate (R00087, EC 3.6.1.9). Catalysed by nucleoside triphosphate diphosphatase: mazG (KPN_03125).
  ATP => 3',5'-Cyclic AMP. ATP <=> 3',5'-Cyclic AMP + Diphosphate (R00089, EC 4.6.1.1). Catalysed by adenylate cyclase, class 1: cyaA (KPN_04305).
  3',5'-Cyclic AMP => AMP. 3',5'-Cyclic AMP + H2O <=> AMP (R00191, EC 3.1.4.53). Catalysed by 3',5'-cyclic-AMP phosphodiesterase: cpdA (KPN_03446), KPN_04680.
  ATP => dATP. ATP + Formate <=> dATP + CO2 + H2O (R11634, EC 1.1.98.6). Catalysed by ribonucleoside-triphosphate reductase (formate): nrdD (KPN_04646).
  GMP => IMP. IMP + Ammonia + NADP+ <=> GMP + NADPH + H+ (R01134, EC 1.7.1.7). Catalysed by GMP reductase: guaC (KPN_00107).
  GMP <=> Guanosine. ATP + Guanosine <=> ADP + GMP (R01228, EC 2.7.1.73). Catalysed by inosine kinase: gsk.
  Guanine => GMP. GMP + Diphosphate <=> Guanine + 5-Phospho-alpha-D-ribose 1-diphosphate (R01229, EC 2.4.2.22, 2.4.2.8). Catalysed by hypoxanthine phosphoribosyltransferase: hpt; xanthine phosphoribosyltransferase: gpt.
  dGTP => dGMP. dGTP + H2O <=> dGMP + Diphosphate (R01855, EC 3.6.1.-). Catalysed by XTP/dITP diphosphohydrolase: yggV (KPN_03388).
  dGMP <=> Deoxyguanosine. dGMP + H2O <=> Deoxyguanosine + Orthophosphate (R01968, EC 3.1.3.5, 3.1.3.89). Catalysed by 5'-nucleotidase: nagD; 5'/3'-nucleotidase: surE; 5'-deoxynucleotidase: yfbR; 5'-nucleotidase / UDP-sugar diphosphatase: ushA.
  dGMP <=> dGDP. ATP + dGMP <=> ADP + dGDP (R02090, EC 2.7.4.8). Catalysed by guanylate kinase: gmk.
  N6-Succino-2-amino-2'-deoxyadenylate => dZMP. N6-Succino-2-amino-2'-deoxyadenylate <=> dZMP + Fumarate (R12851, EC 4.3.2.2). Catalysed by adenylosuccinate lyase: purB.
  dZMP => dZDP. dZMP + ATP <=> dZDP + ADP (R12852, EC 2.7.4.8). Catalysed by guanylate kinase: gmk.
  dZDP => dZTP. dZDP + ATP <=> dZTP + ADP (R12853, EC 2.7.4.6). Catalysed by nucleoside-diphosphate kinase: ndk.
  Deoxyguanosine <=> Guanine. Deoxyguanosine + Orthophosphate <=> Guanine + 2-Deoxy-D-ribose 1-phosphate (R01969, EC 2.4.2.1). Catalysed by purine-nucleoside phosphorylase: deoD.
  dGTP => Deoxyguanosine. dGTP + H2O <=> Deoxyguanosine + Triphosphate (R01856, EC 3.1.5.1). Catalysed by dGTPase: dgt (KPN_00175).
  GTP => GMP. GTP + H2O <=> GMP + Diphosphate (R00426, EC 3.6.1.9). Catalysed by nucleoside triphosphate diphosphatase: mazG.
  GTP => Guanosine 3'-diphosphate 5'-triphosphate. ATP + GTP <=> AMP + Guanosine 3'-diphosphate 5'-triphosphate (R00429, EC 2.7.6.5). Catalysed by GTP pyrophosphokinase: relA (KPN_03126); GTP diphosphokinase / guanosine-3',5'-bis(diphosphate) 3'-diphosphatase: spoT (KPN_03998).
  Guanosine 3'-diphosphate 5'-triphosphate <=> Guanosine 3',5'-bis(diphosphate). Guanosine 3'-diphosphate 5'-triphosphate + H2O <=> Guanosine 3',5'-bis(diphosphate) + Orthophosphate (R03409, EC 3.6.1.11, 3.6.1.40). Catalysed by exopolyphosphatase / guanosine-5'-triphosphate,3'-diphosphate pyrophosphatase: ppx (KPN_02827), gppA (KPN_04280).
  Guanosine 3',5'-bis(diphosphate) <=> GDP. Guanosine 3',5'-bis(diphosphate) + H2O <=> GDP + Diphosphate (R00336, EC 3.1.7.2). Catalysed by GTP diphosphokinase / guanosine-3',5'-bis(diphosphate) 3'-diphosphatase: spoT.
  GTP => 3',5'-Cyclic GMP. GTP <=> 3',5'-Cyclic GMP + Diphosphate (R00434, EC 4.6.1.1). Catalysed by adenylate cyclase, class 1: cyaA.
  GTP => dGTP. GTP + Formate <=> dGTP + CO2 + H2O (R11633, EC 1.1.98.6). Catalysed by ribonucleoside-triphosphate reductase (formate): nrdD.
  ITP => IDP. ITP + H2O <=> IDP + Orthophosphate (R00719, EC 3.6.1.73). Catalysed by inosine/xanthosine triphosphatase: yjjX (KPN_04849).
  IDP <=> ITP. ATP + IDP <=> ADP + ITP (R00722, EC 2.7.4.6). Catalysed by nucleoside-diphosphate kinase: ndk.
  ITP => IMP. ITP + H2O <=> IMP + Diphosphate (R00720, EC 3.6.1.66). Catalysed by XTP/dITP diphosphohydrolase: yggV; nucleoside triphosphate diphosphatase: mazG.
  ADP-ribose => D-Ribose 5-phosphate. ADP-ribose + H2O <=> AMP + D-Ribose 5-phosphate (R01054, EC 3.6.1.13, 3.6.1.-). Catalysed by ADP-ribose diphosphatase: yqiE (KPN_03448), KPN_04028; ADP compounds hydrolase: yrfE (KPN_03768).
  alpha-D-Ribose 1-phosphate <=> D-Ribose 5-phosphate (R01057, EC 5.4.2.2, 5.4.2.7). Catalysed by phosphoglucomutase: pgm (KPN_00711); phosphopentomutase: deoB (KPN_04839).
  XTP => Xanthosine 5'-phosphate. XTP + H2O <=> Xanthosine 5'-phosphate + Diphosphate (R02720, EC 3.6.1.66). Catalysed by XTP/dITP diphosphohydrolase: yggV.
  dIDP <=> dITP. ATP + dIDP <=> ADP + dITP (R03530, EC 2.7.4.6). Catalysed by nucleoside-diphosphate kinase: ndk.
  dITP => 2'-Deoxyinosine 5'-phosphate. dITP + H2O <=> 2'-Deoxyinosine 5'-phosphate + Diphosphate (R03531, EC 3.6.1.66). Catalysed by XTP/dITP diphosphohydrolase: yggV.
  2',3'-Cyclic AMP => 3'-AMP. 2',3'-Cyclic AMP + H2O <=> 3'-AMP (R03537, EC 3.1.4.16). Catalysed by 2',3'-cyclic-nucleotide 2'-phosphodiesterase / 3'-nucleotidase: cpdB (KPN_04607).
  3'-AMP => Adenosine. 3'-AMP + H2O <=> Adenosine + Orthophosphate (R01562, EC 3.1.3.6). Catalysed by 2',3'-cyclic-nucleotide 2'-phosphodiesterase / 3'-nucleotidase: cpdB; 5'/3'-nucleotidase: surE.
  2',3'-Cyclic GMP => Guanosine 3'-phosphate. 2',3'-Cyclic GMP + H2O <=> Guanosine 3'-phosphate (R05135, EC 3.1.4.16). Catalysed by 2',3'-cyclic-nucleotide 2'-phosphodiesterase / 3'-nucleotidase: cpdB.
  Guanosine 3'-phosphate => Guanosine. Guanosine 3'-phosphate + H2O <=> Guanosine + Orthophosphate (R02148, EC 3.1.3.6). Catalysed by 2',3'-cyclic-nucleotide 2'-phosphodiesterase / 3'-nucleotidase: cpdB; 5'/3'-nucleotidase: surE.
  Sulfate => Adenylyl sulfate. ATP + Sulfate <=> Diphosphate + Adenylyl sulfate (R00529, EC 2.7.7.4). Catalysed by sulfate adenylyltransferase subunit 1: cysN (KPN_03113); sulfate adenylyltransferase subunit 2: cysD (KPN_03114).
  Adenylyl sulfate => 3'-Phosphoadenylyl sulfate. ATP + Adenylyl sulfate <=> ADP + 3'-Phosphoadenylyl sulfate (R00509, EC 2.7.1.25). Catalysed by adenylylsulfate kinase: cysC (KPN_03112).

The pathway described above: Purine metabolism - Klebsiella pneumoniae subsp. pneumoniae MGH 78578 (serotype K52)
KEGG pathway kpn00230
Class: Metabolism > Nucleotide metabolism

Modules complete in this genome:
  De novo purine biosynthesis, PRPP + glutamine => IMP (M00048)
  Adenine ribonucleotide biosynthesis, IMP => ADP,ATP (M00049)
  Guanine ribonucleotide biosynthesis, IMP => GDP,GTP (M00050)
  Deoxyribonucleotide biosynthesis, ADP/GDP/CDP/UDP => dATP/dGTP/dCTP/dUTP (M00053)
  PRPP biosynthesis, ribose-5P => PRPP (M00005)
